Pathway: Pyrimidine metabolism - Sphingopyxis sp. QXT-31
KEGG pathway sphq00240
Organism: Sphingopyxis sp. QXT-31 (Prokaryotes > Bacteria > Alphaproteobacteria > Sphingopyxis)
Derived from the reference map by orthology, which does not show that the pathway is active here.
Class: Metabolism > Nucleotide metabolism

Pyrimidine deoxyribonucleotide biosynthesis, UDP => dTTP (module M00938, complete in this genome):
(1) UDP => dUDP. dUDP + Thioredoxin disulfide + H2O <=> Thioredoxin + UDP (R02018, EC 1.17.4.1). Catalysed by ribonucleoside-diphosphate reductase alpha chain: BWQ93_19285; ribonucleoside-diphosphate reductase beta chain: BWQ93_19275.
(2) dUDP <=> dUTP. ATP + dUDP <=> ADP + dUTP (R02331, EC 2.7.4.6). Catalysed by nucleoside-diphosphate kinase: BWQ93_00975.
(3) dUTP => dUMP. dUTP + H2O <=> dUMP + Diphosphate (R02100, EC 3.6.1.23). Catalysed by dUTP diphosphatase: BWQ93_17360.
(4) dUMP => dTMP. dUMP + 5,10-Methylenetetrahydrofolate <=> Dihydrofolate + dTMP (R02101, EC 2.1.1.45). Catalysed by thymidylate synthase: BWQ93_04880.
(5) dTMP => dTDP. ATP + dTMP <=> ADP + dTDP (R02094, EC 2.7.4.9). Catalysed by dTMP kinase: BWQ93_05410.
(6) dTDP <=> dTTP. ATP + dTDP <=> ADP + dTTP (R02093, EC 2.7.4.6). Catalysed by nucleoside-diphosphate kinase: BWQ93_00975.

Pyrimidine ribonucleotide biosynthesis, UMP => UDP/UTP,CDP/CTP (module M00052, complete in this genome):
(1) UMP <=> UDP. ATP + UMP <=> ADP + UDP (R00158, EC 2.7.4.22). Catalysed by uridylate kinase: BWQ93_10175.
(2) UDP <=> UTP. ATP + UDP <=> ADP + UTP (R00156, EC 2.7.4.6). Catalysed by nucleoside-diphosphate kinase: BWQ93_00975.
(3) UTP => CTP. ATP + UTP + Ammonia <=> ADP + Orthophosphate + CTP (R00571, EC 6.3.4.2). Catalysed by CTP synthase: BWQ93_07680. Alternatively: ATP + UTP + L-Glutamine + H2O <=> ADP + Orthophosphate + CTP + L-Glutamate (R00573, EC 6.3.4.2). Catalysed by CTP synthase: BWQ93_07680.
(4) CTP <=> CDP. ATP + CDP <=> ADP + CTP (R00570, EC 2.7.4.6). Catalysed by nucleoside-diphosphate kinase: BWQ93_00975.

Deoxyribonucleotide biosynthesis, ADP/GDP/CDP/UDP => dATP/dGTP/dCTP/dUTP (module M00053, complete in this genome):
(1) ADP => dADP. dADP + Thioredoxin disulfide + H2O <=> Thioredoxin + ADP (R02017, EC 1.17.4.1). Catalysed by ribonucleoside-diphosphate reductase alpha chain: BWQ93_19285; ribonucleoside-diphosphate reductase beta chain: BWQ93_19275.
(2) dADP => dATP. ATP + dADP <=> ADP + dATP (R01137, EC 2.7.4.6). Catalysed by nucleoside-diphosphate kinase: BWQ93_00975.
(3) New starting compound: GDP => dGDP. dGDP + Thioredoxin disulfide + H2O <=> GDP + Thioredoxin (R02019, EC 1.17.4.1). Catalysed by ribonucleoside-diphosphate reductase alpha chain: BWQ93_19285; ribonucleoside-diphosphate reductase beta chain: BWQ93_19275.
(4) dGDP => dGTP. ATP + dGDP <=> ADP + dGTP (R01857, EC 2.7.4.6). Catalysed by nucleoside-diphosphate kinase: BWQ93_00975.
(5) New starting compound: CDP => dCDP. dCDP + Thioredoxin disulfide + H2O <=> Thioredoxin + CDP (R02024, EC 1.17.4.1). Catalysed by ribonucleoside-diphosphate reductase alpha chain: BWQ93_19285; ribonucleoside-diphosphate reductase beta chain: BWQ93_19275.
(6) dCDP <=> dCTP. ATP + dCDP <=> ADP + dCTP (R02326, EC 2.7.4.6). Catalysed by nucleoside-diphosphate kinase: BWQ93_00975.
(7) New starting compound: UDP => dUDP. Reaction R02018 (BWQ93_19285, BWQ93_19275), as in step 1 of module M00938.
(8) dUDP <=> dUTP. Reaction R02331 (BWQ93_00975), as in step 2 of module M00938.

De novo pyrimidine biosynthesis, glutamine (+ PRPP) => UMP (module M00051, partly present):
(1) L-Glutamine => Carbamoyl phosphate. 2 ATP + L-Glutamine + HCO3- + H2O <=> 2 ADP + Orthophosphate + L-Glutamate + Carbamoyl phosphate (R00575, EC 6.3.5.5). Catalysed by carbamoyl-phosphate synthase large subunit: BWQ93_10445; carbamoyl-phosphate synthase small subunit: BWQ93_10460.
(2) Carbamoyl phosphate => N-Carbamoyl-L-aspartate. Carbamoyl phosphate + L-Aspartate <=> Orthophosphate + N-Carbamoyl-L-aspartate (R01397, EC 2.1.3.2). Catalysed by aspartate carbamoyltransferase catalytic subunit: BWQ93_01705.
(3) N-Carbamoyl-L-aspartate <=> (S)-Dihydroorotate. (S)-Dihydroorotate + H2O <=> N-Carbamoyl-L-aspartate (R01993, EC 3.5.2.3). Catalysed by dihydroorotase: BWQ93_01700, BWQ93_08805.
(4) (S)-Dihydroorotate <=> Orotate. (S)-Dihydroorotate + Quinone <=> Orotate + Hydroquinone (R01868, EC 1.3.5.2). Catalysed by dihydroorotate dehydrogenase: BWQ93_20210.
(5) Orotate + 5-Phospho-alpha-D-ribose 1-diphosphate <=> Orotidine 5'-phosphate. Orotidine 5'-phosphate + Diphosphate <=> Orotate + 5-Phospho-alpha-D-ribose 1-diphosphate (R01870, EC 2.4.2.10). Catalysed by orotate phosphoribosyltransferase: BWQ93_08615.
(6) Orotidine 5'-phosphate => UMP. Orotidine 5'-phosphate <=> UMP + CO2 (R00965, EC 4.1.1.23). Catalysed by orotidine-5'-phosphate decarboxylase: BWQ93_06385.

Further reactions:
- UMP => Uridine. UMP + H2O <=> Uridine + Orthophosphate (R00963, EC 3.1.3.5). Catalysed by 5'/3'-nucleotidase: BWQ93_20470.
- dUMP => dUDP. ATP + dUMP <=> ADP + dUDP (R02098, EC 2.7.4.9). Catalysed by dTMP kinase: BWQ93_05410.
- dUMP => Deoxyuridine. dUMP + H2O <=> Deoxyuridine + Orthophosphate (R02102, EC 3.1.3.5). Catalysed by 5'/3'-nucleotidase: BWQ93_20470.
- Deoxyuridine => dUMP. ATP + Deoxyuridine <=> ADP + dUMP (R02099, EC 2.7.1.21). Catalysed by thymidine kinase: BWQ93_12680.
- dTMP => Thymidine. dTMP + H2O <=> Thymidine + Orthophosphate (R01569, EC 3.1.3.5). Catalysed by 5'/3'-nucleotidase: BWQ93_20470.
- Thymidine => dTMP. ATP + Thymidine <=> ADP + dTMP (R01567, EC 2.7.1.21). Catalysed by thymidine kinase: BWQ93_12680.
- dTTP => dTMP. dTTP + H2O <=> dTMP + Diphosphate (R11323, EC 3.6.1.9, 3.6.1.-). Catalysed by nucleoside triphosphate diphosphatase: BWQ93_05385; nucleoside triphosphate pyrophosphatase: BWQ93_00370, BWQ93_15960.
- UTP => UMP. UTP + H2O <=> UMP + Diphosphate (R00662, EC 3.6.1.9, 3.6.1.-). Catalysed by nucleoside triphosphate diphosphatase: BWQ93_05385; nucleoside triphosphate pyrophosphatase: BWQ93_00370, BWQ93_15960.
- CTP => CMP. CTP + H2O <=> CMP + Diphosphate (R00515, EC 3.6.1.9, 3.6.1.-). Catalysed by nucleoside triphosphate diphosphatase: BWQ93_05385; nucleoside triphosphate pyrophosphatase: BWQ93_00370, BWQ93_15960.
- CMP => Cytidine. CMP + H2O <=> Cytidine + Orthophosphate (R00511, EC 3.1.3.5). Catalysed by 5'/3'-nucleotidase: BWQ93_20470.
- CMP <=> CDP. ATP + CMP <=> ADP + CDP (R00512, EC 2.7.4.25). Catalysed by CMP/dCMP kinase: BWQ93_03130.
- dCMP => Deoxycytidine. dCMP + H2O <=> Deoxycytidine + Orthophosphate (R01664, EC 3.1.3.5). Catalysed by 5'/3'-nucleotidase: BWQ93_20470.
- dCMP <=> dCDP. ATP + dCMP <=> ADP + dCDP (R01665, EC 2.7.4.25). Catalysed by CMP/dCMP kinase: BWQ93_03130.
- 2'-Deoxy-5-hydroxymethylcytidine-5'-diphosphate => 2'-Deoxy-5-hydroxymethylcytidine-5'-triphosphate. 2'-Deoxy-5-hydroxymethylcytidine-5'-diphosphate + ATP <=> 2'-Deoxy-5-hydroxymethylcytidine-5'-triphosphate + ADP (R00139, EC 2.7.4.6). Catalysed by nucleoside-diphosphate kinase: BWQ93_00975.
- Deoxycytidine => Deoxyuridine. Deoxycytidine + H2O <=> Deoxyuridine + Ammonia (R02485, EC 3.5.4.5). Catalysed by cytidine deaminase: BWQ93_03670.
- dCTP => dUTP. dCTP + H2O <=> dUTP + Ammonia (R02325, EC 3.5.4.13). Catalysed by dCTP deaminase: BWQ93_03665.
- Cytidine => Uridine. Cytidine + H2O <=> Uridine + Ammonia (R01878, EC 3.5.4.5). Catalysed by cytidine deaminase: BWQ93_03670.
- 3'-UMP => Uridine. 3'-UMP + H2O <=> Uridine + Orthophosphate (R01877, EC 3.1.3.6). Catalysed by 5'/3'-nucleotidase: BWQ93_20470.
- 3'-CMP => Cytidine. 3'-CMP + H2O <=> Cytidine + Orthophosphate (R02370, EC 3.1.3.6). Catalysed by 5'/3'-nucleotidase: BWQ93_20470.

Other genes on the map:
- BWQ93_13765: pyrimidine utilization protein
- BWQ93_13780: pyrimidine utilization protein
- BWQ93_13775: pyrimidine utilization protein

Modules complete in this genome:
- Pyrimidine ribonucleotide biosynthesis, UMP => UDP/UTP,CDP/CTP (M00052)
- Deoxyribonucleotide biosynthesis, ADP/GDP/CDP/UDP => dATP/dGTP/dCTP/dUTP (M00053)
- Pyrimidine deoxyribonucleotide biosynthesis, UDP => dTTP (M00938)
